AGORA2 Enterococcus faecium TX1330: Fatty acid oxidation
Organism: Enterococcus faecium TX1330
9 reactions and 5 genes.

- Acetyl-CoA + Butanoyl-CoA <=> 3-Oxohexanoyl-CoA + CoA in the cytosol. acetyl-CoA C-acyltransferase (butanoyl-CoA) (r) (EC 2.3.1.16), encoded by 525279.3.peg.914 or 525279.3.peg.914.
- Acetyl-CoA + Hexanoyl-CoA (n-C6:0CoA) <=> 3-Oxooctanoyl-CoA + CoA in the cytosol. acetyl-CoA C-acyltransferase (hexanoyl-CoA) (r) (EC 2.3.1.16), encoded by 525279.3.peg.914.
- Acetyl-CoA + Octanoyl-CoA (n-C8:0CoA) <=> 3-Oxodecanoyl-CoA + CoA in the cytosol. acetyl-CoA C-acyltransferase (octanoyl-CoA) (r) (EC 2.3.1.16), encoded by 525279.3.peg.914.
- Acetyl-CoA + Decanoyl-CoA (n-C10:0CoA) <=> 3-Oxododecanoyl-CoA + CoA in the cytosol. acetyl-CoA C-acyltransferase (decanoyl-CoA) (r) (EC 2.3.1.16), encoded by 525279.3.peg.914.
- Acetyl-CoA + Dodecanoyl-CoA (n-C12:0CoA) <=> 3-Oxotetradecanoyl-CoA + CoA in the cytosol. acetyl-CoA C-acyltransferase (dodecanoyl-CoA) (r) (EC 2.3.1.16), encoded by 525279.3.peg.914.
- Acetyl-CoA + Tetradecanoyl-CoA (n-C14:0CoA) <=> 3-oxopalmitoyl-CoA(4-) + CoA in the cytosol. acetyl-CoA C-acyltransferase (tetradecanoyl-CoA) (r) (EC 2.3.1.16), encoded by 525279.3.peg.914.
- Acetyl-CoA + ATP + Bicarbonate => ADP + H+ + Malonyl-CoA + phosphate in the cytosol. Acetyl Coenzyme A Carboxylase (EC 6.4.1.2), encoded by 525279.3.peg.1498.
- acyl carrier protein + Malonyl-CoA <=> CoA + Malonyl-[acyl-carrier protein] in the cytosol. Malonyl Coenzyme A-Acp Transacylase (EC 2.3.1.85), encoded by 525279.3.peg.2461.
- acyl carrier protein + Acetyl-CoA <=> Acetyl-ACP + CoA in the cytosol. Acetyl Coenzyme A Acp Transacylase (EC 2.3.1.38), encoded by 525279.3.peg.2459 and 525279.3.peg.2463.